One subsystem of S85_minglc_871_04-11-2021 (andreas-wagner-uzh/community-assembly-2022), a genome-scale metabolic model of an organism or community that the file does not name: 3 reactions.
The model file names no subsystems; reactions are grouped by the subsystem or pathway that their identifiers have in BiGG, VMH, KEGG or MetaCyc, so a group may be only a fragment of its pathway.

reaction | equation | compartment | EC | gene rule | PMID
3-Cresol,NADPH:oxogen oxidoreductase (2-hydroxylating) | NADPH + O2 + H+ + m-Cresol -> H2O + NADP + 3-Methylcatechol | cytosol | - | - | -
4-Hydroxybenzaldehyde:NADP+ oxidoreductase | H2O + NADP + p-Hydroxybenzaldehyde <-> NADPH + H+ + 4hbz | cytosol | - | - | -
rxn07480 | NADH + O2 + H+ + m-Cresol -> H2O + NAD + 3-Hydroxybenzyl alcohol | cytosol | - | - | -

Subsystem: Toluene degradation